Organism: Rattus norvegicus
Category: Metabolic
Propagated by homology from PW023872

## Description
A triglyceride (TG, triacylglycerol, TAG, or triacylglyceride) is an ester derived from glycerol and three fatty acids. Triglycerides are the main constituents of body fat in humans and other animals, as well as vegetable fat. They are also present in the blood to enable the bidirectional transference of adipose fat and blood glucose from the liver, and are a major component of human skin oils. (Wikipedia) De novo biosynthesis of triglycerides is also known as the phosphatidic acid pathway, and it is mainly associated with the liver and adipose tissue. All membrane-localized enzymes are coloured dark green in the image. First, dihydroxyacetone phosphate (or glycerone phosphate) from glycolysis is used by the cytosolic enzyme glycerol-3-phosphate dehydrogenase [NAD(+)] to synthesize sn-glycerol 3-phosphate. Second, the mitochondrial outer membrane enzyme glycerol-3-phosphate acyltransferase esterifies an acyl-group to the sn-1 position of sn-glycerol 3-phosphate to form 1-acyl-sn-glycerol 3-phosphate (lysophosphatidic acid or LPA). The next three steps are localized to the endoplasmic reticulum membrane. The enzyme 1-acyl-sn-glycerol-3-phosphate acyltransferase converts LPA into phosphatidic acid (1,2-diacyl-sn-glycerol 3-phosphate) by esterifying an acyl-group to the sn-2 position of the glycerol backbone. Next, magnesium-dependent phosphatidate phosphatase catalyzes the conversion of phosphatidic acid into diacylglycerol. Last, the enzyme diacylglycerol O-acyltransferase synthesizes triacylglycerol from diacylglycerol and a fatty acyl-CoA.

## Reactions among these elements
1. Dihydroxyacetone phosphate + NADH => Glycerol 3-phosphate + NAD; catalysed by Glycerol-3-phosphate dehydrogenase [NAD(+)], cytoplasmic
2. Meadoyl-CoA + Glycerol 3-phosphate => Coenzyme A + LysoPA(20:3(5Z,8Z,11Z)/0:0); catalysed by Glycerol-3-phosphate acyltransferase (Gpat2)
3. LysoPA(20:3(5Z,8Z,11Z)/0:0) + Tetradecanoyl-CoA  => Coenzyme A + PA(20:3(5Z,8Z,11Z)/14:0); catalysed by 1-Acyl-sn-glycerol-3-phosphate acyltransferase
4. PA(20:3(5Z,8Z,11Z)/14:0) + Water => DG(20:3(5Z,8Z,11Z)/14:0/0:0) + Phosphate; catalysed by Phosphatidate phosphatase
5. DG(20:3(5Z,8Z,11Z)/14:0/0:0) + Linoleoyl-CoA => TG(20:3(5Z,8Z,11Z)/14:0/18:2(9Z,12Z)) + Coenzyme A; catalysed by Diacylglycerol O-acyltransferase

## Proteins
Glycerol-3-phosphate dehydrogenase [NAD(+)], cytoplasmic (Gpd1, Q5I0F4)

## Metabolites
Coenzyme A; DG(20:3(5Z,8Z,11Z)/14:0/0:0); Dihydroxyacetone phosphate; Glycerol 3-phosphate; Hydrogen Ion; Linoleoyl-CoA; LysoPA(20:3(5Z,8Z,11Z)/0:0); Meadoyl-CoA; NAD; NADH; PA(20:3(5Z,8Z,11Z)/14:0); Phosphate; Tetradecanoyl-CoA ; TG(20:3(5Z,8Z,11Z)/14:0/18:2(9Z,12Z)); Water

Pathway: De Novo Triacylglycerol Biosynthesis TG(20:3(5Z,8Z,11Z)/14:0/18:2(9Z,12Z)) (PW173564)